Latilactobacillus_curvatus_ELA214062__testmultiplegenomes.RAST.fbamodel (TheMEMOLab/SalmonMicrobialGenomeAtlas_SMGA): Exchange and demand reactions
Organism: Latilactobacillus curvatus
102 reactions.

Boundary reactions, extracellular_0, both ways: L-methionine R-oxide; Pb; H+; Putrescine; Salicin; Cd2+; GLUM; D-Fructose; Cu2+; D-Mannitol; GLCN; L-Arginine; Ornithine; Maltose; K+; Glycerol; Phosphate; L-Methionine; Choline sulfate; Zn2+; Choline; D-Glucose; Sucrose; Dulcose; Spermidine; Carnitine; D-Methionine; L-Aspartate; N-Acetyl-D-glucosamine; Butyro-betaine; Gly-Cys; Ursin; XAN; Allantoin; Riboflavin; L-Arabinose; Sorbitol; Cytosine; Mg; D-Mannose; Thiamin; L-Lysine; BET; fe3; Mn2+; Co2+; ARSENOBETAINE; L-Methionine S-oxide; Hg2+; TRHL; L-Glutamate; D-Ribose; crotonobetaine; BIOT; O2; Uracil; L-Glutamine; Methanol; CELB; N-Acetylmuramate; Cl-; Enterobactin; Fe-enterochlin; CO2; Methane; Na+; H2; H2O; L-Isoleucine; L-Histidine; Niacin; L-Tryptophan; L-Tyrosine; Glycine; L-Threonine; PAN; L-Serine; L-Alanine; Heme; Cbl; L-Leucine; L-Phenylalanine; Folate; Pyridoxal; L-Asparagine; L-Proline; S-Adenosyl-L-methionine; L-Cysteine; L-Valine; Acetate; D-Arabinose; Adenosine; meso-2,6-Diaminopimelate; Ca2+; Chorismate; S-Ribosylhomocysteine; 5-Aminolevulinate; 1,2-Diacyl-sn-glycerol dioctadecanoyl; ddca; Myristic acid; 4-Hydroxybenzoate.
Boundary reactions, cytosol_0, both ways: Biomass.